Glutamate metabolism in Pseudoflavonifractor capillosus strain ATCC 29799
Subsystem of AGORA2 Pseudoflavonifractor capillosus strain ATCC 29799, a genome-scale metabolic model of Pseudoflavonifractor capillosus strain ATCC 29799, version 2.01. It holds 7 reactions and 17 genes.
Reactions are grouped by the subsystem they have in other AGORA2 strains.

reaction | equation | compartment | EC | gene rule | PMID
GLUR: glutamate racemase | D-Glutamate ⇌ L-glutamate | cytoplasm | 5.1.1.3 | 411467.6.3598.peg | -
GLNS: Glutamine Synthetase | ATP + L-glutamate + Ammonium → ADP + L-glutamine + H+ + phosphate | cytoplasm | 6.3.1.2 | 411467.6.2697_18.peg or 411467.6.726_19.peg | -
GLUN: glutaminase | L-glutamine + H2O → L-glutamate + Ammonium | cytoplasm | 1.4.1.13, 1.4.7.1, 3.5.1.2, 3.5.1.38, 4.3.3.6, 6.3.4.2, 6.3.5.2, 6.3.5.4, 6.3.5.5 | 411467.6.277.peg | -
GLUDy: glutamate dehydrogenase (NADP) | L-glutamate + H2O + NADP+ ⇌ 2-Oxoglutarate + H+ + NADPH + Ammonium | cytoplasm | 1.4.1.4 | 411467.6.1780_8.peg | -
GLUOX: L-Glutamate:NADP+ oxidoreductase (transaminating) | 2 L-glutamate + NADP+ ⇌ 2-Oxoglutarate + L-glutamine + H+ + NADPH | cytoplasm | 1.4.1.13 | (411467.6.peg.1131 and 411467.6.peg.1801 and 411467.6.peg.2832 and 411467.6.peg.2921 and 411467.6.peg.2922 and 411467.6.peg.725) or (411467.6.peg.1131 and 411467.6.peg.725) or (411467.6.peg.1801 and 411467.6.peg.725) or (411467.6.peg.2832 and 411467.6.peg.725) or (411467.6.peg.2921 and 411467.6.peg.2922) | -
GLUSx: glutamate synthase (NADH2) | 2-Oxoglutarate + L-glutamine + H+ + NADH → 2 L-glutamate + NAD+ | cytoplasm | 1.4.1.13 | 411467.6.1131_2.peg or 411467.6.1801_2.peg or 411467.6.2832_2.peg or 411467.6.2921_2.peg or 411467.6.2922_1.peg or 411467.6.725_1.peg | -
GLUSy: glutamate synthase (NADPH) | 2-Oxoglutarate + L-glutamine + H+ + NADPH → 2 L-glutamate + NADP+ | cytoplasm | 1.4.1.13 | (411467.6.peg.1131 or 411467.6.peg.1801 or 411467.6.peg.2832 or 411467.6.peg.2921) and (411467.6.peg.2922 or 411467.6.peg.725) | -

Genes: 411467.6.2697_18.peg, 411467.6.726_19.peg, 411467.6.1780_8.peg, 411467.6.277.peg, 411467.6.peg.1131, 411467.6.peg.1801, 411467.6.peg.2832, 411467.6.peg.2921, 411467.6.peg.2922, 411467.6.peg.725, 411467.6.3598.peg, 411467.6.1131_2.peg, 411467.6.1801_2.peg, 411467.6.2832_2.peg, 411467.6.2921_2.peg, 411467.6.2922_1.peg, 411467.6.725_1.peg